Biosynthesis of ansamycins in Roseburia hominis (strain DSM 16839 / NCIMB 14029 / A2-183)
Subsystem of Path2Models BMID000000140592, a genome-scale metabolic model of Roseburia hominis (strain DSM 16839 / NCIMB 14029 / A2-183). It holds 1 reaction and 4 genes.
The model assigns no subsystems; reactions are grouped by the KEGG pathway of their KEGG reaction, so a group may be only a fragment of its pathway. Arrows are two-way because the pipeline did not curate directions.

1. sedoheptulose-7-phosphate:D-glyceraldehyde-3-phosphate glycolaldehydetransferase (MNXR60191_i), EC 2.2.1.-, 2.2.1.1
   sedoheptulose 7-phosphate(2-) + 1-deoxy-1-imino-D-erythrose 4-phosphate ⇌ 3-amino-3-deoxy-D-fructose 6-phosphate + D-ribose 5-phosphate  (intracellular)
   Genes: RHOM_RS05915 [RHOM_06040] or RHOM_RS05920 [RHOM_06045] or RHOM_RS13940 [RHOM_14315] or RHOM_RS13945 [RHOM_14320]
   KEGG R06590